A KEGG organism pathway
Organism: Citrobacter youngae (Prokaryotes > Bacteria > Enterobacteria > Citrobacter) (part 1 of 2)
The steps and any description are KEGG's general ones. This genome's genes are matched to them by orthology.

Reaction sequence 1
1) L-Glutamate => L-Glutamyl-tRNA(Glu). tRNA(Glu) + L-Glutamate + ATP <=> L-Glutamyl-tRNA(Glu) + Diphosphate + AMP (R05578, EC 6.1.1.17). Catalysed by glutamyl-tRNA synthetase: CD187_07280.
2) L-Glutamyl-tRNA(Glu) => (S)-4-Amino-5-oxopentanoate. L-Glutamyl-tRNA(Glu) + NADPH + H+ <=> (S)-4-Amino-5-oxopentanoate + tRNA(Glu) + NADP+ (R04109, EC 1.2.1.70). Catalysed by glutamyl-tRNA reductase: CD187_10570.
3) (S)-4-Amino-5-oxopentanoate => 5-Aminolevulinate. 5-Aminolevulinate <=> (S)-4-Amino-5-oxopentanoate (R02272, EC 5.4.3.8). Catalysed by glutamate-1-semialdehyde 2,1-aminomutase: hemL (CD187_19710).
4) 5-Aminolevulinate => Porphobilinogen. 2 5-Aminolevulinate <=> Porphobilinogen + 2 H2O (R00036, EC 4.2.1.24). Catalysed by porphobilinogen synthase: CD187_18500.
5) Porphobilinogen => Hydroxymethylbilane. 4 Porphobilinogen + H2O <=> Hydroxymethylbilane + 4 Ammonia (R00084, EC 2.5.1.61). Catalysed by hydroxymethylbilane synthase: CD187_23710.
6) Hydroxymethylbilane => Uroporphyrinogen III. Hydroxymethylbilane <=> Uroporphyrinogen III + H2O (R03165, EC 4.2.1.75). Catalysed by uroporphyrinogen-III synthase: CD187_23715.
7) Uroporphyrinogen III => Coproporphyrinogen III. Uroporphyrinogen III <=> Coproporphyrinogen III + 4 CO2 (R03197, EC 4.1.1.37). Catalysed by uroporphyrinogen decarboxylase: CD187_22670.
8) Coproporphyrinogen III => Protoporphyrinogen IX. Coproporphyrinogen III + Oxygen <=> Protoporphyrinogen IX + 2 CO2 + 2 H2O (R03220, EC 1.3.3.3). Catalysed by coproporphyrinogen III oxidase: CD187_07100. Alternatively: Coproporphyrinogen III + 2 S-Adenosyl-L-methionine <=> Protoporphyrinogen IX + 2 CO2 + 2 L-Methionine + 2 5'-Deoxyadenosine (R06895, EC 1.3.98.3). Catalysed by oxygen-independent coproporphyrinogen III oxidase: hemN (CD187_23415).
9) Protoporphyrinogen IX => Protoporphyrin. Protoporphyrinogen IX + 3 Quinone <=> Protoporphyrin + 3 Hydroquinone (R09489, EC 1.3.5.3). Catalysed by menaquinone-dependent protoporphyrinogen oxidase: hemG (CD187_23500).
10) Protoporphyrin => Heme. Protoporphyrin + Fe2+ <=> Heme + 2 H+ (R00310, EC 4.98.1.1). Catalysed by protoporphyrin/coproporphyrin ferrochelatase: CD187_17870.

Reaction sequence 2
1) Cob(II)yrinate a,c diamide => Adenosyl cobyrinate a,c diamide. 2 ATP + 2 Cob(II)yrinate a,c diamide + [Reduced NADPH---hemoprotein reductase] <=> 2 Triphosphate + 2 Adenosyl cobyrinate a,c diamide + [Oxidized NADPH---hemoprotein reductase] (R12184, EC 2.5.1.17). Catalysed by cob(I)alamin adenosyltransferase: CD187_03200; cob(I)alamin adenosyltransferase: cobO (CD187_10900), cobO (CD187_16595).
2) Adenosyl cobyrinate a,c diamide => Adenosyl cobyrinate hexaamide. Adenosyl cobyrinate a,c diamide + 4 L-Glutamine + 4 ATP + 4 H2O <=> Adenosyl cobyrinate hexaamide + 4 L-Glutamate + 4 Orthophosphate + 4 ADP (R05225, EC 6.3.5.10). Catalysed by adenosylcobyric acid synthase: CD187_09320.
3) Adenosyl cobyrinate hexaamide => Adenosyl cobinamide. ATP + Adenosyl cobyrinate hexaamide + (R)-1-Aminopropan-2-ol <=> ADP + Orthophosphate + Adenosyl cobinamide (R07302, EC 6.3.1.10). Catalysed by adenosylcobinamide-phosphate synthase: CD187_09245.
4) Adenosyl cobinamide => Adenosyl cobinamide phosphate. Adenosyl cobinamide + ATP <=> Adenosyl cobinamide phosphate + ADP (R05221, EC 2.7.1.156). Catalysed by adenosylcobinamide kinase / adenosylcobinamide-phosphate guanylyltransferase: CD187_09325. Alternatively: Adenosyl cobinamide + GTP <=> Adenosyl cobinamide phosphate + GDP (R06558, EC 2.7.1.156). Catalysed by adenosylcobinamide kinase / adenosylcobinamide-phosphate guanylyltransferase: CD187_09325.
- Alternative to steps 3-4: Adenosyl cobyrinate hexaamide => Adenosyl cobinamide phosphate. Adenosyl cobyrinate hexaamide + D-1-Aminopropan-2-ol O-phosphate + ATP <=> Adenosyl cobinamide phosphate + ADP + Orthophosphate (R06529, EC 6.3.1.10). Catalysed by adenosylcobinamide-phosphate synthase: CD187_09245.
5) Adenosyl cobinamide phosphate => Adenosine-GDP-cobinamide. Adenosyl cobinamide phosphate + GTP <=> Adenosine-GDP-cobinamide + Diphosphate (R05222, EC 2.7.7.62). Catalysed by adenosylcobinamide kinase / adenosylcobinamide-phosphate guanylyltransferase: CD187_09325.
6) New starting compound: Dimethylbenzimidazole => N1-(5-Phospho-alpha-D-ribosyl)-5,6-dimethylbenzimidazole. Nicotinate D-ribonucleotide + Dimethylbenzimidazole <=> Nicotinate + N1-(5-Phospho-alpha-D-ribosyl)-5,6-dimethylbenzimidazole + H+ (R04148, EC 2.4.2.21). Catalysed by nicotinate-nucleotide--dimethylbenzimidazole phosphoribosyltransferase: cobT (CD187_09335).
7) N1-(5-Phospho-alpha-D-ribosyl)-5,6-dimethylbenzimidazole => alpha-Ribazole. N1-(5-Phospho-alpha-D-ribosyl)-5,6-dimethylbenzimidazole + H2O <=> alpha-Ribazole + Orthophosphate (R04594, EC 3.1.3.73). Catalysed by alpha-ribazole phosphatase: CD187_17040.
8) Adenosine-GDP-cobinamide + alpha-Ribazole => Cobamide coenzyme. Cobamide coenzyme + GMP <=> Adenosine-GDP-cobinamide + alpha-Ribazole (R05223, EC 2.7.8.26). Catalysed by adenosylcobinamide-GDP ribazoletransferase: CD187_09330.

Reaction sequence 3
1) Malonyl-[acyl-carrier protein] => Malonyl-[acp] methyl ester. S-Adenosyl-L-methionine + Malonyl-[acyl-carrier protein] <=> S-Adenosyl-L-homocysteine + Malonyl-[acp] methyl ester (R09543, EC 2.1.1.197). Catalysed by malonyl-CoA O-methyltransferase: CD187_16295.
2) Malonyl-[acp] methyl ester => 3-Ketoglutaryl-[acp] methyl ester. Malonyl-[acp] methyl ester + Malonyl-[acyl-carrier protein] <=> 3-Ketoglutaryl-[acp] methyl ester + CO2 + Acyl-carrier protein (R10115, EC 2.3.1.179, 2.3.1.41). Catalysed by 3-oxoacyl-[acyl-carrier-protein] synthase I: CD187_07520; 3-oxoacyl-[acyl-carrier-protein] synthase II: CD187_14455.
3) 3-Ketoglutaryl-[acp] methyl ester => 3-Hydroxyglutaryl-[acp] methyl ester. 3-Ketoglutaryl-[acp] methyl ester + NADPH + H+ <=> 3-Hydroxyglutaryl-[acp] methyl ester + NADP+ (R10116, EC 1.1.1.100). Catalysed by 3-oxoacyl-[acyl-carrier protein] reductase: fabG (CD187_14465).
4) 3-Hydroxyglutaryl-[acp] methyl ester => Enoylglutaryl-[acp] methyl ester. 3-Hydroxyglutaryl-[acp] methyl ester <=> Enoylglutaryl-[acp] methyl ester + H2O (R10117, EC 4.2.1.59). Catalysed by 3-hydroxyacyl-[acyl-carrier-protein] dehydratase: fabZ (CD187_19585).
5) Enoylglutaryl-[acp] methyl ester => Glutaryl-[acp] methyl ester. Enoylglutaryl-[acp] methyl ester + NADPH + H+ <=> Glutaryl-[acp] methyl ester + NADP+ (R10118, EC 1.3.1.10). Catalysed by enoyl-[acyl-carrier protein] reductase I: CD187_11005.
6) Glutaryl-[acp] methyl ester => 3-Ketopimeloyl-[acp] methyl ester. Glutaryl-[acp] methyl ester + Malonyl-[acyl-carrier protein] <=> 3-Ketopimeloyl-[acp] methyl ester + CO2 + Acyl-carrier protein (R10119, EC 2.3.1.179, 2.3.1.41). Catalysed by 3-oxoacyl-[acyl-carrier-protein] synthase I: CD187_07520; 3-oxoacyl-[acyl-carrier-protein] synthase II: CD187_14455.
7) 3-Ketopimeloyl-[acp] methyl ester => 3-Hydroxypimeloyl-[acp] methyl ester. 3-Ketopimeloyl-[acp] methyl ester + NADPH + H+ <=> 3-Hydroxypimeloyl-[acp] methyl ester + NADP+ (R10120, EC 1.1.1.100). Catalysed by 3-oxoacyl-[acyl-carrier protein] reductase: fabG.
8) 3-Hydroxypimeloyl-[acp] methyl ester => Enoylpimeloyl-[acp] methyl ester. 3-Hydroxypimeloyl-[acp] methyl ester <=> Enoylpimeloyl-[acp] methyl ester + H2O (R10121, EC 4.2.1.59). Catalysed by 3-hydroxyacyl-[acyl-carrier-protein] dehydratase: fabZ.
9) Enoylpimeloyl-[acp] methyl ester => Pimeloyl-[acyl-carrier protein] methyl ester. Enoylpimeloyl-[acp] methyl ester + NADPH + H+ <=> Pimeloyl-[acyl-carrier protein] methyl ester + NADP+ (R10122, EC 1.3.1.10). Catalysed by enoyl-[acyl-carrier protein] reductase I: CD187_11005.
10) Pimeloyl-[acyl-carrier protein] methyl ester => Pimeloyl-[acyl-carrier protein]. Pimeloyl-[acyl-carrier protein] methyl ester + H2O <=> Pimeloyl-[acyl-carrier protein] + Methanol (R09725, EC 3.1.1.85). Catalysed by pimeloyl-[acyl-carrier protein] methyl ester esterase: bioH (CD187_01515).

Reaction sequence 4
1) GTP => 2,5-Diamino-6-(5-phospho-D-ribosylamino)pyrimidin-4(3H)-one. GTP + 4 H2O <=> Formate + 2,5-Diamino-6-(5-phospho-D-ribosylamino)pyrimidin-4(3H)-one + 2 Orthophosphate (R00425, EC 3.5.4.25). Catalysed by GTP cyclohydrolase II: ribA (CD187_10940).
2) 2,5-Diamino-6-(5-phospho-D-ribosylamino)pyrimidin-4(3H)-one => 5-Amino-6-(5'-phosphoribosylamino)uracil. 2,5-Diamino-6-(5-phospho-D-ribosylamino)pyrimidin-4(3H)-one + H2O <=> 5-Amino-6-(5'-phosphoribosylamino)uracil + Ammonia (R03459, EC 3.5.4.26). Catalysed by diaminohydroxyphosphoribosylaminopyrimidine deaminase / 5-amino-6-(5-phosphoribosylamino)uracil reductase: ribD (CD187_18245).
3) 5-Amino-6-(5'-phosphoribosylamino)uracil => 5-Amino-6-(5'-phospho-D-ribitylamino)uracil. 5-Amino-6-(5'-phospho-D-ribitylamino)uracil + NADP+ <=> 5-Amino-6-(5'-phosphoribosylamino)uracil + NADPH + H+ (R03458, EC 1.1.1.193). Catalysed by diaminohydroxyphosphoribosylaminopyrimidine deaminase / 5-amino-6-(5-phosphoribosylamino)uracil reductase: ribD.
4) 5-Amino-6-(5'-phospho-D-ribitylamino)uracil => 5-Amino-6-(1-D-ribitylamino)uracil. 5-Amino-6-(5'-phospho-D-ribitylamino)uracil + H2O <=> 5-Amino-6-(1-D-ribitylamino)uracil + Orthophosphate (R07280, EC 3.1.3.104). Catalysed by FMN hydrolase / 5-amino-6-(5-phospho-D-ribitylamino)uracil phosphatase: CD187_15730; FMN hydrolase / 5-amino-6-(5-phospho-D-ribitylamino)uracil phosphatase: CD187_23675.
5) New starting compound: D-Ribulose 5-phosphate => L-3,4-Dihydroxybutan-2-one 4-phosphate. D-Ribulose 5-phosphate <=> L-3,4-Dihydroxybutan-2-one 4-phosphate + Formate (R07281, EC 4.1.99.12). Catalysed by 3,4-dihydroxy 2-butanone 4-phosphate synthase: ribB (CD187_03635).
6) 5-Amino-6-(1-D-ribitylamino)uracil + L-3,4-Dihydroxybutan-2-one 4-phosphate => 6,7-Dimethyl-8-(D-ribityl)lumazine. 5-Amino-6-(1-D-ribitylamino)uracil + L-3,4-Dihydroxybutan-2-one 4-phosphate <=> 6,7-Dimethyl-8-(D-ribityl)lumazine + 2 H2O + Orthophosphate (R04457, EC 2.5.1.78). Catalysed by 6,7-dimethyl-8-ribityllumazine synthase: CD187_18240.
7) 6,7-Dimethyl-8-(D-ribityl)lumazine => Riboflavin. 2 6,7-Dimethyl-8-(D-ribityl)lumazine <=> Riboflavin + 5-Amino-6-(1-D-ribitylamino)uracil (R00066, EC 2.5.1.9). Catalysed by riboflavin synthase: CD187_12860.
8) Riboflavin => FMN. ATP + Riboflavin <=> ADP + FMN (R00549, EC 2.7.1.26). Catalysed by riboflavin kinase / FMN adenylyltransferase: ribF (CD187_20435).
9) FMN => FAD. ATP + FMN <=> Diphosphate + FAD (R00161, EC 2.7.7.2). Catalysed by riboflavin kinase / FMN adenylyltransferase: ribF.

Reaction sequence 5
1) Chorismate <=> Isochorismate (R01717, EC 5.4.4.2). Catalysed by menaquinone-specific isochorismate synthase: CD187_07810.
2) Isochorismate => 2-Succinyl-5-enolpyruvyl-6-hydroxy-3-cyclohexene-1-carboxylate. Isochorismate + 2-Oxoglutarate <=> 2-Succinyl-5-enolpyruvyl-6-hydroxy-3-cyclohexene-1-carboxylate + CO2 (R08165, EC 2.2.1.9). Catalysed by 2-succinyl-5-enolpyruvyl-6-hydroxy-3-cyclohexene-1-carboxylate synthase: CD187_07815.
3) 2-Succinyl-5-enolpyruvyl-6-hydroxy-3-cyclohexene-1-carboxylate => (1R,6R)-6-Hydroxy-2-succinylcyclohexa-2,4-diene-1-carboxylate. 2-Succinyl-5-enolpyruvyl-6-hydroxy-3-cyclohexene-1-carboxylate <=> (1R,6R)-6-Hydroxy-2-succinylcyclohexa-2,4-diene-1-carboxylate + Pyruvate (R08166, EC 4.2.99.20). Catalysed by 2-succinyl-6-hydroxy-2,4-cyclohexadiene-1-carboxylate synthase: CD187_07820.
4) (1R,6R)-6-Hydroxy-2-succinylcyclohexa-2,4-diene-1-carboxylate => 2-Succinylbenzoate. 2-Succinylbenzoate + H2O <=> (1R,6R)-6-Hydroxy-2-succinylcyclohexa-2,4-diene-1-carboxylate (R04031, EC 4.2.1.113). Catalysed by o-succinylbenzoate synthase: CD187_07830.
5) 2-Succinylbenzoate => 2-Succinylbenzoyl-CoA. ATP + 2-Succinylbenzoate + CoA <=> AMP + Diphosphate + 2-Succinylbenzoyl-CoA (R04030, EC 6.2.1.26). Catalysed by o-succinylbenzoate---CoA ligase: CD187_07835.
6) 2-Succinylbenzoyl-CoA => 1,4-Dihydroxy-2-naphthoyl-CoA. 2-Succinylbenzoyl-CoA <=> 1,4-Dihydroxy-2-naphthoyl-CoA + H2O (R07263, EC 4.1.3.36). Catalysed by naphthoate synthase: CD187_07825.
7) 1,4-Dihydroxy-2-naphthoyl-CoA => 1,4-Dihydroxy-2-naphthoate. 1,4-Dihydroxy-2-naphthoyl-CoA + H2O <=> 1,4-Dihydroxy-2-naphthoate + CoA (R07262, EC 3.1.2.28). Catalysed by 1,4-dihydroxy-2-naphthoyl-CoA hydrolase: CD187_13300.
8) 1,4-Dihydroxy-2-naphthoate + all-trans-Polyprenyl diphosphate => Demethylmenaquinol. all-trans-Polyprenyl diphosphate + 1,4-Dihydroxy-2-naphthoate <=> Demethylmenaquinol + Diphosphate + CO2 (R10757, EC 2.5.1.74). Catalysed by 1,4-dihydroxy-2-naphthoate polyprenyltransferase: CD187_23035.
9) Demethylmenaquinol => Menaquinol. Demethylmenaquinol + S-Adenosyl-L-methionine <=> Menaquinol + S-Adenosyl-L-homocysteine (R09736, EC 2.1.1.163). Catalysed by demethylmenaquinone methyltransferase / 2-methoxy-6-polyprenyl-1,4-benzoquinol methylase: CD187_23585.

Reaction sequence 6
1) Chorismate <=> 4-Hydroxybenzoate. 4-Hydroxybenzoate + Pyruvate <=> Chorismate (R01302, EC 4.1.3.40). Catalysed by chorismate lyase: CD187_22375.
2) 4-Hydroxybenzoate + all-trans-Polyprenyl diphosphate => 4-Hydroxy-3-polyprenylbenzoate. all-trans-Polyprenyl diphosphate + 4-Hydroxybenzoate <=> 4-Hydroxy-3-polyprenylbenzoate + Diphosphate (R05000, EC 2.5.1.39). Catalysed by 4-hydroxybenzoate polyprenyltransferase: CD187_22370.
3) 4-Hydroxy-3-polyprenylbenzoate => 2-Polyprenylphenol. 2-Polyprenylphenol + CO2 <=> 4-Hydroxy-3-polyprenylbenzoate (R04985, EC 4.1.1.98). Catalysed by 4-hydroxy-3-polyprenylbenzoate decarboxylase: CD187_23545; flavin prenyltransferase: CD187_05130, CD187_07605.
4) 2-Polyprenylphenol => 2-Polyprenyl-6-hydroxyphenol. 2-Polyprenylphenol + NADPH + H+ + Oxygen <=> 2-Polyprenyl-6-hydroxyphenol + NADP+ + H2O (R08768, EC 1.14.13.240). Catalysed by 2-polyprenylphenol 6-hydroxylase: CD187_04265.
5) 2-Polyprenyl-6-hydroxyphenol => 2-Polyprenyl-6-methoxyphenol. 2-Polyprenyl-6-hydroxyphenol + S-Adenosyl-L-methionine <=> 2-Polyprenyl-6-methoxyphenol + S-Adenosyl-L-homocysteine (R08769, EC 2.1.1.222). Catalysed by 2-polyprenyl-6-hydroxyphenyl methylase / 3-demethylubiquinone-9 3-methyltransferase: CD187_07950.
6) 2-Polyprenyl-6-methoxyphenol => 2-Methoxy-6-all-trans-polyprenyl-1,4-benzoquinol. 2-Polyprenyl-6-methoxyphenol + Oxygen <=> 2-Methoxy-6-all-trans-polyprenyl-1,4-benzoquinol + H2O (R12658, EC 1.14.13.-). Catalysed by 2-octaprenyl-6-methoxyphenol hydroxylase: CD187_04260.
7) 2-Methoxy-6-all-trans-polyprenyl-1,4-benzoquinol => 5-Methoxy-2-methyl-3-(all-trans-polyprenyl)benzene-1,4-diol. S-Adenosyl-L-methionine + 2-Methoxy-6-all-trans-polyprenyl-1,4-benzoquinol <=> S-Adenosyl-L-homocysteine + 5-Methoxy-2-methyl-3-(all-trans-polyprenyl)benzene-1,4-diol (R09737, EC 2.1.1.201). Catalysed by demethylmenaquinone methyltransferase / 2-methoxy-6-polyprenyl-1,4-benzoquinol methylase: CD187_23585.
8) 5-Methoxy-2-methyl-3-(all-trans-polyprenyl)benzene-1,4-diol => 3-Demethylubiquinol. 5-Methoxy-2-methyl-3-(all-trans-polyprenyl)benzene-1,4-diol + Reduced acceptor + Oxygen <=> 3-Demethylubiquinol + Acceptor + H2O (R12067, EC 1.14.99.60). Catalysed by 3-demethoxyubiquinol 3-hydroxylase: ubiF (CD187_16950).
9) 3-Demethylubiquinol => Ubiquinol. S-Adenosyl-L-methionine + 3-Demethylubiquinol <=> S-Adenosyl-L-homocysteine + Ubiquinol (R12657, EC 2.1.1.64). Catalysed by 2-polyprenyl-6-hydroxyphenyl methylase / 3-demethylubiquinone-9 3-methyltransferase: CD187_07950.

Reaction sequence 7 (genes listed for only part of it)
1) GTP => Formamidopyrimidine nucleoside triphosphate. GTP + H2O <=> Formamidopyrimidine nucleoside triphosphate (R00428, EC 3.5.4.16). Catalysed by GTP cyclohydrolase IA: CD187_08340.
2) Formamidopyrimidine nucleoside triphosphate => 2,5-Diaminopyrimidine nucleoside triphosphate. Formamidopyrimidine nucleoside triphosphate + H2O <=> 2,5-Diaminopyrimidine nucleoside triphosphate + Formate (R05046, EC 3.5.4.16). Catalysed by GTP cyclohydrolase IA: CD187_08340.
3) 2,5-Diaminopyrimidine nucleoside triphosphate <=> 2,5-Diamino-6-(5'-triphosphoryl-3',4'-trihydroxy-2'-oxopentyl)-amino-4-oxopyrimidine (R05048, EC 3.5.4.16). Catalysed by GTP cyclohydrolase IA: CD187_08340.
4) 2,5-Diamino-6-(5'-triphosphoryl-3',4'-trihydroxy-2'-oxopentyl)-amino-4-oxopyrimidine => 7,8-Dihydroneopterin 3'-triphosphate. 7,8-Dihydroneopterin 3'-triphosphate + H2O <=> 2,5-Diamino-6-(5'-triphosphoryl-3',4'-trihydroxy-2'-oxopentyl)-amino-4-oxopyrimidine (R04639, EC 3.5.4.16). Catalysed by GTP cyclohydrolase IA: CD187_08340.
5) 7,8-Dihydroneopterin 3'-triphosphate => Dihydroneopterin phosphate. 7,8-Dihydroneopterin 3'-triphosphate + H2O <=> Dihydroneopterin phosphate + Diphosphate (R04638, EC 3.6.1.67). Catalysed by dihydroneopterin triphosphate diphosphatase: CD187_09870.
6) Dihydroneopterin phosphate => 7,8-Dihydroneopterin. Reaction R04621. No gene is listed for this step.
- Alternative to steps 5-6: 7,8-Dihydroneopterin 3'-triphosphate => 7,8-Dihydroneopterin. 7,8-Dihydroneopterin 3'-triphosphate + 3 H2O <=> 7,8-Dihydroneopterin + 3 Orthophosphate (R04620, EC 3.1.3.1). Catalysed by alkaline phosphatase: CD187_18445.
7) 7,8-Dihydroneopterin => 6-(Hydroxymethyl)-7,8-dihydropterin. 7,8-Dihydroneopterin <=> Glycolaldehyde + 6-(Hydroxymethyl)-7,8-dihydropterin (R03504, EC 4.1.2.25). Catalysed by 7,8-dihydroneopterin aldolase/epimerase/oxygenase: folB (CD187_03590).
8) 6-(Hydroxymethyl)-7,8-dihydropterin => 6-Hydroxymethyl-7,8-dihydropterin diphosphate. ATP + 6-(Hydroxymethyl)-7,8-dihydropterin <=> AMP + 6-Hydroxymethyl-7,8-dihydropterin diphosphate (R03503, EC 2.7.6.3). Catalysed by 2-amino-4-hydroxy-6-hydroxymethyldihydropteridine diphosphokinase: CD187_19790.
9) From the product of step 7: 6-(Hydroxymethyl)-7,8-dihydropterin => Dihydropteroate. 6-(Hydroxymethyl)-7,8-dihydropterin + 4-Aminobenzoate <=> Dihydropteroate + H2O (R03066, EC 2.5.1.15). Catalysed by dihydropteroate synthase: CD187_02670.
10) From the product of step 8: 6-Hydroxymethyl-7,8-dihydropterin diphosphate => Dihydropteroate. 6-Hydroxymethyl-7,8-dihydropterin diphosphate + 4-Aminobenzoate <=> Diphosphate + Dihydropteroate (R03067, EC 2.5.1.15). Catalysed by dihydropteroate synthase: CD187_02670.
11) Dihydropteroate => Dihydrofolate. ATP + Dihydropteroate + L-Glutamate <=> ADP + Orthophosphate + Dihydrofolate (R02237, EC 6.3.2.12, 6.3.2.17). Catalysed by dihydrofolate synthase / folylpolyglutamate synthase: CD187_07585.
12) Dihydrofolate <=> Tetrahydrofolate. Tetrahydrofolate + NAD+ <=> Dihydrofolate + NADH + H+ (R00936, EC 1.5.1.3). Catalysed by dihydrofolate reductase: folA (CD187_20300). Alternatively: Tetrahydrofolate + NADP+ <=> Dihydrofolate + NADPH + H+ (R00939, EC 1.5.1.3). Catalysed by dihydrofolate reductase: folA.

Reaction sequence 8 (genes listed for only part of it)
1) Sulfur-carrier protein => Adenylyl-[sulfur-carrier protein]. Sulfur-carrier protein + ATP <=> Adenylyl-[sulfur-carrier protein] + Diphosphate (R07459, EC 2.7.7.73). Catalysed by sulfur carrier protein ThiS adenylyltransferase: CD187_22695.
2) Adenylyl-[sulfur-carrier protein] => Thiocarboxy-[sulfur-carrier protein]. [Enzyme]-S-sulfanylcysteine + Adenylyl-[sulfur-carrier protein] + Reduced acceptor <=> AMP + Thiocarboxy-[sulfur-carrier protein] + [Enzyme]-cysteine + Acceptor (R07461, EC 2.8.1.4). Catalysed by tRNA uracil 4-sulfurtransferase: CD187_18200.
3) New starting compound: L-Tyrosine => Iminoglycine. L-Tyrosine + S-Adenosyl-L-methionine + Reduced acceptor <=> Iminoglycine + 4-Cresol + 5'-Deoxyadenosine + L-Methionine + Acceptor (R10246, EC 4.1.99.19). Catalysed by 2-iminoacetate synthase: CD187_22710.
4) 1-Deoxy-D-xylulose 5-phosphate + Iminoglycine + Thiocarboxy-[sulfur-carrier protein] => 2-[(2R,5Z)-2-Carboxy-4-methylthiazol-5(2H)-ylidene]ethyl phosphate. 1-Deoxy-D-xylulose 5-phosphate + Iminoglycine + Thiocarboxy-[sulfur-carrier protein] <=> 2-[(2R,5Z)-2-Carboxy-4-methylthiazol-5(2H)-ylidene]ethyl phosphate + Sulfur-carrier protein + 2 H2O (R10247, EC 2.8.1.10). Catalysed by thiazole synthase: CD187_22705.
5) 2-[(2R,5Z)-2-Carboxy-4-methylthiazol-5(2H)-ylidene]ethyl phosphate => 2-(2-Carboxy-4-methylthiazol-5-yl)ethyl phosphate. Reaction R09977. No gene is listed for this step.
6) New starting compound: Aminoimidazole ribotide => 4-Amino-2-methyl-5-(phosphooxymethyl)pyrimidine. Aminoimidazole ribotide + S-Adenosyl-L-methionine <=> 4-Amino-2-methyl-5-(phosphooxymethyl)pyrimidine + 5'-Deoxyadenosine + L-Methionine + Formate + CO (R03472, EC 4.1.99.17). Catalysed by phosphomethylpyrimidine synthase: CD187_22685.
7) 4-Amino-2-methyl-5-(phosphooxymethyl)pyrimidine => 4-Amino-5-hydroxymethyl-2-methylpyrimidine diphosphate. ATP + 4-Amino-2-methyl-5-(phosphooxymethyl)pyrimidine <=> ADP + 4-Amino-5-hydroxymethyl-2-methylpyrimidine diphosphate (R04509, EC 2.7.4.7). Catalysed by hydroxymethylpyrimidine/phosphomethylpyrimidine kinase: thiD (CD187_08590).
8) 4-Amino-5-hydroxymethyl-2-methylpyrimidine diphosphate + 2-(2-Carboxy-4-methylthiazol-5-yl)ethyl phosphate => Thiamin monophosphate. 4-Amino-5-hydroxymethyl-2-methylpyrimidine diphosphate + 2-(2-Carboxy-4-methylthiazol-5-yl)ethyl phosphate <=> Thiamin monophosphate + Diphosphate + CO2 (R10712, EC 2.5.1.3). Catalysed by thiamine-phosphate pyrophosphorylase: CD187_22690.
9) Thiamin monophosphate => Thiamin diphosphate. ATP + Thiamin monophosphate <=> ADP + Thiamin diphosphate (R00617, EC 2.7.4.16). Catalysed by thiamine-monophosphate kinase: CD187_18230.

Reaction sequence 9
1) L-Glutamyl-tRNA(Glu) => (S)-4-Amino-5-oxopentanoate. Reaction R04109 (CD187_10570), as in step 2 of reaction sequence 1.
2) (S)-4-Amino-5-oxopentanoate => 5-Aminolevulinate. Reaction R02272 (hemL), as in step 3 of reaction sequence 1.
3) 5-Aminolevulinate => Porphobilinogen. Reaction R00036 (CD187_18500), as in step 4 of reaction sequence 1.
4) Porphobilinogen => Hydroxymethylbilane. Reaction R00084 (CD187_23710), as in step 5 of reaction sequence 1.
5) Hydroxymethylbilane => Uroporphyrinogen III. Reaction R03165 (CD187_23715), as in step 6 of reaction sequence 1.
6) Uroporphyrinogen III => Precorrin 2. 2 S-Adenosyl-L-methionine + Uroporphyrinogen III <=> 2 S-Adenosyl-L-homocysteine + Precorrin 2 (R03194, EC 2.1.1.107). Catalysed by uroporphyrin-III C-methyltransferase / precorrin-2 dehydrogenase / sirohydrochlorin ferrochelatase: cobA (CD187_01730); uroporphyrin-III C-methyltransferase: cobA (CD187_16605); uroporphyrin-III C-methyltransferase: CD187_23720.
7) Precorrin 2 => Sirohydrochlorin. Precorrin 2 + NAD+ <=> Sirohydrochlorin + NADH + H+ (R03947, EC 1.3.1.76). Catalysed by uroporphyrin-III C-methyltransferase / precorrin-2 dehydrogenase / sirohydrochlorin ferrochelatase: cobA.
8) Sirohydrochlorin => Siroheme. Siroheme + 2 H+ <=> Fe2+ + Sirohydrochlorin (R02864, EC 4.99.1.4). Catalysed by uroporphyrin-III C-methyltransferase / precorrin-2 dehydrogenase / sirohydrochlorin ferrochelatase: cobA.

Reaction sequence 10
1) Chorismate <=> 4-Hydroxybenzoate. Reaction R01302 (CD187_22375), as in step 1 of reaction sequence 6.
2) 4-Hydroxybenzoate + all-trans-Polyprenyl diphosphate => 4-Hydroxy-3-polyprenylbenzoate. Reaction R05000 (CD187_22370), as in step 2 of reaction sequence 6.
3) 4-Hydroxy-3-polyprenylbenzoate => 2-Polyprenylphenol. Reaction R04985 (CD187_23545, CD187_05130, CD187_07605), as in step 3 of reaction sequence 6.
4) 2-Polyprenylphenol => 2-Polyprenyl-6-hydroxyphenol. 2-Polyprenylphenol + Prephenate + Acceptor <=> 2-Polyprenyl-6-hydroxyphenol + Phenylpyruvate + CO2 + Reduced acceptor (R13439, EC 1.97.1.15). Catalysed by 2-(all-trans-polyprenyl)phenol 6-hydroxylase (prephenate) UbiU: CD187_02775; 2-(all-trans-polyprenyl)phenol 6-hydroxylase (prephenate) UbiV: CD187_02770.
5) 2-Polyprenyl-6-hydroxyphenol => 2-Polyprenyl-6-methoxyphenol. Reaction R08769 (CD187_07950), as in step 5 of reaction sequence 6.
6) 2-Polyprenyl-6-methoxyphenol => 2-Methoxy-6-all-trans-polyprenyl-1,4-benzoquinol. 2-Polyprenyl-6-methoxyphenol + Prephenate + Acceptor <=> 2-Methoxy-6-all-trans-polyprenyl-1,4-benzoquinol + Phenylpyruvate + CO2 + Reduced acceptor (R13440, EC 1.97.1.15). Catalysed by 2-(all-trans-polyprenyl)phenol 6-hydroxylase (prephenate) UbiU: CD187_02775; 2-(all-trans-polyprenyl)phenol 6-hydroxylase (prephenate) UbiV: CD187_02770.
7) 2-Methoxy-6-all-trans-polyprenyl-1,4-benzoquinol => 5-Methoxy-2-methyl-3-(all-trans-polyprenyl)benzene-1,4-diol. Reaction R09737 (CD187_23585), as in step 7 of reaction sequence 6.
8) 5-Methoxy-2-methyl-3-(all-trans-polyprenyl)benzene-1,4-diol => 3-Demethylubiquinol. 5-Methoxy-2-methyl-3-(all-trans-polyprenyl)benzene-1,4-diol + Prephenate + Acceptor <=> 3-Demethylubiquinol + Phenylpyruvate + CO2 + Reduced acceptor (R13441, EC 1.97.1.15). Catalysed by 2-(all-trans-polyprenyl)phenol 6-hydroxylase (prephenate) UbiU: CD187_02775; 2-(all-trans-polyprenyl)phenol 6-hydroxylase (prephenate) UbiV: CD187_02770.
9) 3-Demethylubiquinol => Ubiquinol. Reaction R12657 (CD187_07950), as in step 9 of reaction sequence 6.

Reaction sequence 11
1) D-Erythrose 4-phosphate <=> 4-Phospho-D-erythronate. D-Erythrose 4-phosphate + NAD+ + H2O <=> 4-Phospho-D-erythronate + NADH + H+ (R01825, EC 1.2.1.72). Catalysed by D-erythrose 4-phosphate dehydrogenase: gapA (CD187_04155).
2) 4-Phospho-D-erythronate <=> 2-Oxo-3-hydroxy-4-phosphobutanoate. 4-Phospho-D-erythronate + NAD+ <=> 2-Oxo-3-hydroxy-4-phosphobutanoate + NADH + H+ (R04210, EC 1.1.1.290). Catalysed by erythronate-4-phosphate dehydrogenase: CD187_07555.

This pathway is Biosynthesis of cofactors - Citrobacter youngae.
KEGG pathway cyo01240
Class: Pathway map
